One subsystem of outputC (diCenzo-GC/Tn-Core), a genome-scale metabolic model of an organism or community that the file does not name: 12 reactions and 8 genes.
The model file names no subsystems; reactions are grouped by the subsystem or pathway that their identifiers have in BiGG, VMH, KEGG or MetaCyc, so a group may be only a fragment of its pathway.

- H2O + GTP → Formamidopyrimidine nucleoside triphosphate in the cytosol. GTP 7,8-8,9-dihydrolase (EC 3.5.4.16), encoded by smc01005.
- H2O + Formamidopyrimidine nucleoside triphosphate ⇌ H+ + 2,5-Diaminopyrimidine nucleoside triphosphate + Formate in the cytosol. Formamidopyrimidine nucleoside triphosphate 7,8-8,9-dihydrolase (EC 3.5.4.16), encoded by smc01005.
- 2,5-Diaminopyrimidine nucleoside triphosphate ⇌ 2,5-Diamino-6-(5'-triphosphoryl-3',4'-trihydroxy-2'-oxopentyl)- amino-4-oxopyrimidine in the cytosol. GTP 7,8-8,9-dihydrolase (EC 3.5.4.16), encoded by smc01005.
- 2,5-Diamino-6-(5'-triphosphoryl-3',4'-trihydroxy-2'-oxopentyl)- amino-4-oxopyrimidine → H2O + 7,8-Dihydroneopterin 3'-triphosphate in the cytosol. 2-Amino-4-hydroxy-6-(erythro-1,2,3-trihydroxypropyl) (EC 3.5.4.16), encoded by smc01005.
- 3 H2O + 7,8-Dihydroneopterin 3'-triphosphate → 3 H+ + 3 Phosphate + Dihydroneopterin in the cytosol. 2-Amino-4-hydroxy-6-(erythro-1,2,3-trihydroxypropyl) (EC 3.1.3.1), encoded by smc01907.
- Dihydroneopterin ⇌ 6-hydroxymethyl dihydropterin + Glycolaldehyde in the cytosol. 2-Amino-4-hydroxy-6-(D-erythro-1,2,3-trihydroxypropyl)-7,8- (EC 4.1.2.25), encoded by smc00463.
- ABEE + 6-hydroxymethyl dihydropterin ⇌ H2O + Dihydropteroate in the cytosol. 2-Amino-4-hydroxy-6-hydroxymethyl-7,8-dihydropteridine:4- (EC 2.5.1.15), encoded by smc00462.
- ATP + L-Glutamate + Dihydropteroate → H+ + ADP + Phosphate + Dihydrofolate in the cytosol. 7,8-dihydropteroate:L-glutamate ligase (ADP-forming) (EC 6.3.2.12, 6.3.2.17), encoded by smc02763 and smc02763.
- ATP + 6-hydroxymethyl dihydropterin ⇌ AMP + 2-Amino-4-hydroxy-6-hydroxymethyl-7-8-dihydropteridinediphosphate in the cytosol. ATP:2-amino-4-hydroxy-6-hydroxymethyl-7,8-dihydropteridine (EC 2.7.6.3), encoded by smc00465.
- ABEE + 2-Amino-4-hydroxy-6-hydroxymethyl-7-8-dihydropteridinediphosphate → PPi + Dihydropteroate in the cytosol. 2-Amino-4-hydroxy-6-hydroxymethyl-7,8-dihydropteridine- (EC 2.5.1.15), encoded by smc00462.
- L-Glutamine + Chorismate ⇌ L-Glutamate + ADC in the cytosol. chorismate:L-glutamine aminotransferase (EC 2.6.1.85), encoded by smc02725 or smc02725.
- ADC → H+ + Pyruvate + ABEE in the cytosol. 4-amino-4-deoxychorismate pyruvate-lyase (EC 4.1.3.38), encoded by smc04014.

Subsystem: Folate biosynthesis